One subsystem of Lactobacillus plantarum strain NRCC1 (Tjmoutinho/Lactobacillus), a genome-scale metabolic model of Lactiplantibacillus plantarum: 3 reactions and 1 gene.
The model file names no subsystems; reactions are grouped by the subsystem or pathway that their identifiers have in BiGG, VMH, KEGG or MetaCyc, so a group may be only a fragment of its pathway.

reaction | equation | compartment | EC | gene rule | PMID
rxn07875 | H2O + NAD + Geranial <-> NADH + 2 H+ + Geranic acid | cytosol | 1.2.1.-, 1.2.1.86 | 1590_._263_._peg_._2082 | -
rxn07876 | H2O + NAD + (R)-(+)-Citronellal <-> NADH + 2 H+ + Citronellate | cytosol | 1.2.1.- | 1590_._263_._peg_._2082 | -
rxn07885 | H2O + NAD + (S)-(-)-Citronellal <-> NADH + 2 H+ + Citronellate | cytosol | 1.2.1.- | 1590_._263_._peg_._2082 | -

Subsystem: Geraniol degradation